SRR9220741.asm1 (Gibbons-Lab/2021_microbiome_course_data): Aromatic Compounds Degradation, B Ketoadipate pathway
Organism: an organism or community that the file does not name
4 reactions and 1 gene.
The model file names no subsystems; reactions are grouped by the subsystem or pathway that their identifiers have in BiGG, VMH, KEGG or MetaCyc, so a group may be only a fragment of its pathway.

1. 3-oxoadipate enol-lactone hydrolase (OXOAEL), EC 3.1.1.24
   5-Oxo-4,5-dihydrofuran-2-acetate + H2O => 3-Oxoadipate + H+  (cytosol)

2. 3-oxoadipate CoA-transferase (3OADPCOAT), EC 2.8.3.6
   3-Oxoadipate + Succinyl-CoA => 3-Oxoadipyl-CoA + Succinate  (cytosol)

3. Protocatechuate 3 4 dioxygenase (PCADYOX), EC 1.13.11.3
   3,4-Dihydroxybenzoate + O2 => Cis,cis-Butadiene-1,2,4-tricarboxylate + 2 H+  (cytosol)

4. 3 carboxy cis cis muconate cycloisomerase (MUCCY_kt), EC 5.5.1.2
   Cis,cis-Butadiene-1,2,4-tricarboxylate + H+ => 4-Carboxymuconolactone  (cytosol)
   Genes: k141_38_145